Cell Wall/Membrane/Envelope Metabolism in an organism or community that the file does not name
Subsystem of SRR9222419.asm1 (Gibbons-Lab/2021_microbiome_course_data), a genome-scale metabolic model of an organism or community that the file does not name. It holds 4 reactions and 4 genes.
The model file names no subsystems; reactions are grouped by the subsystem or pathway that their identifiers have in BiGG, VMH, KEGG or MetaCyc, so a group may be only a fragment of its pathway.

reaction | equation | compartment | EC | gene rule | PMID
Myo-inositol 1-phosphatase | H2O + 1D-myo-Inositol 1-phosphate => Myo-Inositol + Phosphate | cytosol | - | k141_56_82 | -
UDP-N-acetylglucosamine diphosphorylase | N-Acetyl-D-glucosamine 1-phosphate + UTP + H+ => Diphosphate + UDP-N-acetyl-D-glucosamine | cytosol | - | k141_186_70 | -
UDP-N-acetylglucosamine 1-carboxyvinyltransferase | Phosphoenolpyruvate + UDP-N-acetyl-D-glucosamine => Phosphate + UDP-N-acetyl-3-O-(1-carboxyvinyl)-D-glucosamine | cytosol | - | k141_386_42 | -
UDP-N-acetylglucosamine-N-acetylmuramyl-(pentapeptide)pyrophosphoryl-undecaprenol N-acetylglucosamine transferase | Undecaprenyl-diphospho-N-acetylmuramoyl-L-alanyl-gamma-D-glutamyl-L-lysyl-D-alanyl-D-alanine + UDP-N-acetyl-D-glucosamine <=> Undecaprenyl-diphospho-N-acetylmuramoyl-(N-acetylglucosamine)-L-alanyl-gamma-D-glutamyl-L-lysyl-D-alanyl-D-alanine + UDP + H+ | cytosol | - | k141_87_66 | -